One subsystem of blankName (saracardoso/Metabolic_Models), a genome-scale metabolic model of Homo sapiens: 84 reactions and 69 genes.

1. MAR07274, EC 2.4.1.258
   dolichyl-phosphate-D-mannose + G00006 => dolichyl-phosphate + G10595 + H+  (endoplasmic reticulum)
   Genes: ALG3

2. MAR07261, EC 2.4.1.256
   dolichyl-phosphate + H2O => dolichol + Pi  (endoplasmic reticulum)
   Genes: ALG10 Closed in the default model.

3. Dolichol Diffusion, Human (Uterus), EC 3.6.1.43
   dolichol [endoplasmic reticulum] => dolichol [cytosol] Closed in the default model.

4. MAR07263, EC 2.7.1.108
   CTP + dolichol => CDP + dolichyl-phosphate + H+  (cytosol)
   Genes: DOLK Closed in the default model.

5. MAR07264, EC 2.7.8.15
   dolichyl-phosphate + UDP-N-acetylglucosamine => N-acetyl-D-glucosaminyldiphosphodolichol + UMP  (cytosol)
   Genes: DPAGT1

6. MAR07265, EC 2.4.1.141
   N-acetyl-D-glucosaminyldiphosphodolichol + UDP-N-acetylglucosamine => H+ + N,N-chitobiosyldiphosphodolichol + UDP  (cytosol)
   Genes: ALG13 or ALG14

7. MAR07266, EC 2.4.1.142
   GDP-mannose + N,N-chitobiosyldiphosphodolichol => beta-D-mannosyldiacetylchitobiosyldiphosphodolichol + GDP + H+  (cytosol)
   Genes: ALG1

8. MAR07267, EC 2.4.1.132
   beta-D-mannosyldiacetylchitobiosyldiphosphodolichol + GDP-mannose => alpha-D-mannosyl-beta-D-mannosyl-diacetylchitobiosyldiphosphodolichol + GDP + H+  (cytosol)
   Genes: ALG2

9. MAR07268, EC 2.4.1.257
   alpha-D-mannosyl-beta-D-mannosyl-diacetylchitobiosyldiphosphodolichol + GDP-mannose => G00005 + GDP + H+  (cytosol)
   Genes: ALG2

10. MAR07269, EC 2.4.1.131
   G00005 + GDP-mannose => G10526 + GDP + H+  (cytosol)
   Genes: ALG11

11. MAR07270, EC 2.4.1.131
   G10526 + GDP-mannose => G00006 + GDP + H+  (cytosol)
   Genes: ALG11

12. MAR07271, EC 2.4.1.83
   dolichyl-phosphate + GDP-mannose => dolichyl-phosphate-D-mannose + GDP  (cytosol)
   Genes: (DPM1 and DPM2 and DPM3) or ALG12

13. UDPglucose:Dolichyl-Phosphate Beta-D-Glucosyltransferase (Liver), EC 2.4.1.117
   dolichyl-phosphate + UDP-glucose => UDP + dolichyl-D-glucosyl-phosphate  (cytosol)
   Genes: ALG5
   Evidence: PMID 8280060

14. Dolichyl Beta-D-Glucosyl Phosphate Flippase (Liver)
   dolichyl-D-glucosyl-phosphate [cytosol] => dolichyl-D-glucosyl-phosphate [endoplasmic reticulum]
   Evidence: PMID 12137737

15. MAR07279, EC 2.4.1.267
   dolichyl-D-glucosyl-phosphate + G00007 => dolichyl-phosphate + G10598 + H+  (endoplasmic reticulum)
   Genes: ALG6

16. MAR07278, EC 2.4.1.117
   dolichyl-phosphate + UDP-glucose => dolichyl-D-glucosyl-phosphate + UDP  (endoplasmic reticulum)
   Genes: ALG5

17. MAR07280, EC 2.4.1.265
   dolichyl-D-glucosyl-phosphate + G10598 => dolichyl-phosphate + G10599 + H+  (endoplasmic reticulum)
   Genes: ALG8

18. MAR07281, EC 2.4.1.256
   dolichyl-D-glucosyl-phosphate + G10599 => (Glc)3 (GlcNAc)2 (Man)9 (PP-Dol)1 + dolichyl-phosphate + H+  (endoplasmic reticulum)
   Genes: ALG10 or ALG10B or ALG8

19. MAR07285, EC 2.4.99.18
   (Glc)3 (GlcNAc)2 (Man)9 (PP-Dol)1 + [protein]-L-asparagine => (alpha-D-Glucosyl)3-(alpha-D-mannosyl)8-beta-D-mannosyl-diacetylchitobiosyl-L-asparagine (protein) + dolichyl-diphosphate + H+  (endoplasmic reticulum)
   Genes: (RPN2 and DAD1 and STT3A and RPN1 and DDOST) or (TUSC3 and RPN2 and DAD1 and STT3B and RPN1 and DDOST)

20. MAR07286, EC 3.2.1.106
   (alpha-D-Glucosyl)3-(alpha-D-mannosyl)8-beta-D-mannosyl-diacetylchitobiosyl-L-asparagine (protein) + H2O => (alpha-D-Glucosyl)2-(alpha-D-mannosyl)8-beta-D-mannosyl-diacetylchitobiosyl-L-asparagine (protein) + glucose  (endoplasmic reticulum)
   Genes: MOGS

21. MAR07287, EC 3.2.1.84
   (alpha-D-Glucosyl)2-(alpha-D-mannosyl)8-beta-D-mannosyl-diacetylchitobiosyl-L-asparagine (protein) + H2O => (alpha-D-Glucosyl)-(alpha-D-mannosyl)8-beta-D-mannosyl-diacetylchitobiosyl-L-asparagine (protein) + glucose  (endoplasmic reticulum)
   Genes: GANAB

22. MAR07288
   (alpha-D-Glucosyl)-(alpha-D-mannosyl)8-beta-D-mannosyl-diacetylchitobiosyl-L-asparagine (protein) + H2O => glucosyl-(alpha-D-mannosyl)7-beta-D-mannosyl-diacetylchitobiosyl-L-asparagine, isoform C (protein) + mannose  (endoplasmic reticulum) Closed in the default model.

23. MAR07291, EC 3.2.1.113
   glucosyl-(alpha-D-mannosyl)7-beta-D-mannosyl-diacetylchitobiosyl-L-asparagine, isoform C (protein) + H2O => glucosyl-(alpha-D-mannosyl)6-beta-D-mannosyl-diacetylchitobiosyl-L-asparagine (protein) + mannose  (endoplasmic reticulum)
   Genes: MAN1A1 or MAN1C1 or MAN1B1 or MAN1A2 Closed in the default model.

24. MAR07289, EC 3.2.1.113
   (alpha-D-Glucosyl)-(alpha-D-mannosyl)8-beta-D-mannosyl-diacetylchitobiosyl-L-asparagine (protein) + H2O => glucosyl-(alpha-D-mannosyl)7-beta-D-mannosyl-diacetylchitobiosyl-L-asparagine, isoform B (protein) + mannose  (endoplasmic reticulum)
   Genes: MAN1A1 or MAN1C1 or MAN1B1 or MAN1A2

25. MAR07292
   glucosyl-(alpha-D-mannosyl)7-beta-D-mannosyl-diacetylchitobiosyl-L-asparagine, isoform B (protein) + H2O => glucosyl-(alpha-D-mannosyl)6-beta-D-mannosyl-diacetylchitobiosyl-L-asparagine (protein) + mannose  (endoplasmic reticulum)

26. MAR07290
   (alpha-D-Glucosyl)-(alpha-D-mannosyl)8-beta-D-mannosyl-diacetylchitobiosyl-L-asparagine (protein) + H2O => (alpha-D-mannosyl)8-beta-D-mannosyl-diacetylchitobiosyl-L-asparagine (protein) + glucose  (endoplasmic reticulum) Closed in the default model.

27. MAR07293, EC 3.2.1.113
   (alpha-D-mannosyl)8-beta-D-mannosyl-diacetylchitobiosyl-L-asparagine (protein) + H2O => (alpha-D-mannosyl)7-beta-D-mannosyl-diacetylchitobiosyl-L-asparagine, isoform B (protein) + mannose  (endoplasmic reticulum)
   Genes: MAN1A1 or MAN1C1 or MAN1B1 or MAN1A2 Closed in the default model.

28. MAR08691
   dolichyl-diphosphate + H2O => dolichyl-phosphate + H+ + Pi  (endoplasmic reticulum)
   Genes: DOLPP1

29. MAR08692
   dolichyl-D-glucosyl-phosphate + H2O => dolichyl-phosphate + glucose + H+  (endoplasmic reticulum) Closed in the default model.

30. MAR07275, EC 2.4.1.259
   dolichyl-phosphate-D-mannose + G10595 => dolichyl-phosphate + G10596 + H+  (endoplasmic reticulum)
   Genes: (DPM1 and DPM2 and DPM3) or ALG9

31. MAR07276, EC 2.4.1.260
   dolichyl-phosphate-D-mannose + G10596 => dolichyl-phosphate + G10597 + H+  (endoplasmic reticulum)
   Genes: ALG12 or ALG3

32. MAR07277, EC 2.4.1.261
   dolichyl-phosphate-D-mannose + G10597 => dolichyl-phosphate + G00007 + H+  (endoplasmic reticulum)
   Genes: ALG9

33. MAR07301
   (alpha-D-Glucosyl)3-(alpha-D-mannosyl)8-beta-D-mannosyl-diacetylchitobiosyl-L-asparagine (protein) + 4 H2O => (alpha-D-mannosyl)7-beta-D-mannosyl-diacetylchitobiosyl-L-asparagine, isoform A (protein) + 3 glucose + mannose  (Golgi apparatus) Closed in the default model.

34. MAR07310, EC 3.2.1.113
   (alpha-D-mannosyl)7-beta-D-mannosyl-diacetylchitobiosyl-L-asparagine, isoform A (protein) + H2O => (alpha-D-mannosyl)6-beta-D-mannosyl-diacetylchitobiosyl-L-asparagine (protein) (A) + mannose  (Golgi apparatus)
   Genes: MAN1A1 or MAN1C1 or MAN1B1 or MAN1A2 Closed in the default model.

35. MAR07315, EC 3.2.1.113
   (alpha-D-mannosyl)6-beta-D-mannosyl-diacetylchitobiosyl-L-asparagine (protein) (A) + H2O => (alpha-D-mannosyl)5-beta-D-mannosyl-diacetylchitobiosyl-L-asparagine (protein) (C) + mannose  (Golgi apparatus)
   Genes: MAN1A1 or MAN1C1 or MAN1B1 or MAN1A2 Closed in the default model.

36. MAR07320, EC 3.2.1.113
   (alpha-D-mannosyl)5-beta-D-mannosyl-diacetylchitobiosyl-L-asparagine (protein) (C) + H2O => (alpha-D-mannosyl)4-beta-D-mannosyl-diacetylchitobiosyl-L-asparagine (protein) + mannose  (Golgi apparatus)
   Genes: MAN1A1 or MAN1C1 or MAN1B1 or MAN1A2 Closed in the default model.

37. MAR07323, EC 2.4.1.101
   (alpha-D-mannosyl)4-beta-D-mannosyl-diacetylchitobiosyl-L-asparagine (protein) + UDP-N-acetylglucosamine => H+ + nm4masn + UDP  (Golgi apparatus)
   Genes: MGAT1

38. MAR07324, EC 3.2.1.114
   2 H2O + nm4masn => 2 mannose + nm2masn  (Golgi apparatus)
   Genes: MAN2A1 or MAN2A2

39. MAR07325, EC 2.4.1.143
   nm2masn + UDP-N-acetylglucosamine => H+ + n2m2masn + UDP  (Golgi apparatus)
   Genes: MGAT2

40. MAR07326, EC 2.4.1.144
   n2m2masn + UDP-N-acetylglucosamine => H+ + n2m2nmasn + UDP  (Golgi apparatus)
   Genes: MGAT3

41. MAR07327, EC 2.4.1.145
   n2m2masn + UDP-N-acetylglucosamine => G00020 + H+ + UDP  (Golgi apparatus)
   Genes: MGAT4A or MGAT4B or MGAT4C Closed in the default model.

42. MAR07328, EC 2.4.1.155
   G00020 + UDP-N-acetylglucosamine => G00021 + H+ + UDP  (Golgi apparatus)
   Genes: MGAT5 Closed in the default model.

43. MAR07329, EC 2.4.1.201
   G00021 + UDP-N-acetylglucosamine => G00022 + H+ + UDP  (Golgi apparatus)
   Genes: MGAT4C
   Evidence: PMID 10570912 Closed in the default model.

44. MAR07332, EC 2.4.1.68
   GDP-L-fucose + n2m2masn => fn2m2masn + GDP + H+  (Golgi apparatus)
   Genes: FUT8 Closed in the default model.

45. MAR07333, EC 2.4.1.38
   fn2m2masn + 2 UDP-galactose => 2 H+ + l2fn2m2masn + 2 UDP  (Golgi apparatus)
   Genes: B4GALT1 or B4GALT2 or B4GALT5 or B4GALT3 Closed in the default model.

46. MAR07334, EC 2.4.99.1
   2 CMP-N-acetylneuraminate + l2fn2m2masn => 2 CMP + 2 H+ + PA6  (Golgi apparatus)
   Genes: ST6GAL1 or ST6GAL2 Closed in the default model.

47. MAR08693, EC 2.4.1.145
   n2m2masn + UDP-N-acetylglucosamine => H+ + n3m2masn + UDP  (Golgi apparatus)
   Genes: MGAT4A or MGAT4B or MGAT4C Closed in the default model.

48. MAR08694, EC 2.4.1.155
   n3m2masn + UDP-N-acetylglucosamine => H+ + n4m2masn + UDP  (Golgi apparatus)
   Genes: MGAT5 Closed in the default model.

49. MAR08695
   n4m2masn + UDP-N-acetylglucosamine => H+ + n5m2masn + UDP  (Golgi apparatus) Closed in the default model.

50. MAR07313, EC 3.2.1.113
   (alpha-D-mannosyl)7-beta-D-mannosyl-diacetylchitobiosyl-L-asparagine, isoform A (protein) + H2O => (alpha-D-mannosyl)6-beta-D-mannosyl-diacetylchitobiosyl-L-asparagine (protein) (C) + mannose  (Golgi apparatus)
   Genes: MAN1A1 or MAN1C1 or MAN1B1 or MAN1A2 Closed in the default model.

51. MAR07319, EC 3.2.1.113
   (alpha-D-mannosyl)6-beta-D-mannosyl-diacetylchitobiosyl-L-asparagine (protein) (C) + H2O => (alpha-D-mannosyl)5-beta-D-mannosyl-diacetylchitobiosyl-L-asparagine (protein) (C) + mannose  (Golgi apparatus)
   Genes: MAN1A1 or MAN1C1 or MAN1B1 or MAN1A2 Closed in the default model.

52. MAR07302
   (alpha-D-Glucosyl)2-(alpha-D-mannosyl)8-beta-D-mannosyl-diacetylchitobiosyl-L-asparagine (protein) + 3 H2O => (alpha-D-mannosyl)7-beta-D-mannosyl-diacetylchitobiosyl-L-asparagine, isoform A (protein) + 2 glucose + mannose  (Golgi apparatus) Closed in the default model.

53. MAR07303
   (alpha-D-Glucosyl)-(alpha-D-mannosyl)8-beta-D-mannosyl-diacetylchitobiosyl-L-asparagine (protein) + 2 H2O => (alpha-D-mannosyl)7-beta-D-mannosyl-diacetylchitobiosyl-L-asparagine, isoform A (protein) + glucose + mannose  (Golgi apparatus) Closed in the default model.

54. MAR07304
   glucosyl-(alpha-D-mannosyl)7-beta-D-mannosyl-diacetylchitobiosyl-L-asparagine, isoform C (protein) + 2 H2O => (alpha-D-mannosyl)6-beta-D-mannosyl-diacetylchitobiosyl-L-asparagine (protein) (C) + glucose + mannose  (Golgi apparatus) Closed in the default model.

55. MAR07305
   glucosyl-(alpha-D-mannosyl)7-beta-D-mannosyl-diacetylchitobiosyl-L-asparagine, isoform B (protein) + 2 H2O => (alpha-D-mannosyl)6-beta-D-mannosyl-diacetylchitobiosyl-L-asparagine (protein) (B2) + glucose + mannose  (Golgi apparatus) Closed in the default model.

56. MAR07317, EC 3.2.1.113
   (alpha-D-mannosyl)6-beta-D-mannosyl-diacetylchitobiosyl-L-asparagine (protein) (B2) + H2O => (alpha-D-mannosyl)5-beta-D-mannosyl-diacetylchitobiosyl-L-asparagine (protein) (B1) + mannose  (Golgi apparatus)
   Genes: MAN1A1 or MAN1C1 or MAN1B1 or MAN1A2 Closed in the default model.

57. MAR07321, EC 3.2.1.113
   (alpha-D-mannosyl)5-beta-D-mannosyl-diacetylchitobiosyl-L-asparagine (protein) (B1) + H2O => (alpha-D-mannosyl)4-beta-D-mannosyl-diacetylchitobiosyl-L-asparagine (protein) + mannose  (Golgi apparatus)
   Genes: MAN1A1 or MAN1C1 or MAN1B1 or MAN1A2

58. MAR07318, EC 3.2.1.113
   (alpha-D-mannosyl)6-beta-D-mannosyl-diacetylchitobiosyl-L-asparagine (protein) (B2) + H2O => (alpha-D-mannosyl)5-beta-D-mannosyl-diacetylchitobiosyl-L-asparagine (protein) (B2) + mannose  (Golgi apparatus)
   Genes: MAN1A1 or MAN1C1 or MAN1B1 or MAN1A2 Closed in the default model.

59. MAR07322, EC 3.2.1.113
   (alpha-D-mannosyl)5-beta-D-mannosyl-diacetylchitobiosyl-L-asparagine (protein) (B2) + H2O => (alpha-D-mannosyl)4-beta-D-mannosyl-diacetylchitobiosyl-L-asparagine (protein) + mannose  (Golgi apparatus)
   Genes: MAN1A1 or MAN1C1 or MAN1B1 or MAN1A2 Closed in the default model.

60. MAR07306
   glucosyl-(alpha-D-mannosyl)6-beta-D-mannosyl-diacetylchitobiosyl-L-asparagine (protein) + 2 H2O => (alpha-D-mannosyl)5-beta-D-mannosyl-diacetylchitobiosyl-L-asparagine (protein) (B1) + glucose + mannose  (Golgi apparatus)

61. MAR07308, EC 3.2.1.113
   (alpha-D-mannosyl)8-beta-D-mannosyl-diacetylchitobiosyl-L-asparagine (protein) + H2O => (alpha-D-mannosyl)7-beta-D-mannosyl-diacetylchitobiosyl-L-asparagine, isoform A (protein) + mannose  (Golgi apparatus)
   Genes: MAN1A1 or MAN1C1 or MAN1B1 or MAN1A2 Closed in the default model.

62. MAR07309, EC 3.2.1.113
   (alpha-D-mannosyl)8-beta-D-mannosyl-diacetylchitobiosyl-L-asparagine (protein) + H2O => (alpha-D-mannosyl)7-beta-D-mannosyl-diacetylchitobiosyl-L-asparagine, isoform C (protein) + mannose  (Golgi apparatus)
   Genes: MAN1A1 or MAN1C1 or MAN1B1 or MAN1A2 Closed in the default model.

63. MAR07314, EC 3.2.1.113
   (alpha-D-mannosyl)7-beta-D-mannosyl-diacetylchitobiosyl-L-asparagine, isoform C (protein) + H2O => (alpha-D-mannosyl)6-beta-D-mannosyl-diacetylchitobiosyl-L-asparagine (protein) (C) + mannose  (Golgi apparatus)
   Genes: MAN1A1 or MAN1C1 or MAN1B1 or MAN1A2 Closed in the default model.

64. MAR07311, EC 3.2.1.113
   (alpha-D-mannosyl)7-beta-D-mannosyl-diacetylchitobiosyl-L-asparagine, isoform B (protein) + H2O => (alpha-D-mannosyl)6-beta-D-mannosyl-diacetylchitobiosyl-L-asparagine (protein) (B1) + mannose  (Golgi apparatus)
   Genes: MAN1A1 or MAN1C1 or MAN1B1 or MAN1A2 Closed in the default model.

65. MAR07316, EC 3.2.1.113
   (alpha-D-mannosyl)6-beta-D-mannosyl-diacetylchitobiosyl-L-asparagine (protein) (B1) + H2O => (alpha-D-mannosyl)5-beta-D-mannosyl-diacetylchitobiosyl-L-asparagine (protein) (B1) + mannose  (Golgi apparatus)
   Genes: MAN1A1 or MAN1C1 or MAN1B1 or MAN1A2 Closed in the default model.

66. MAR07312, EC 3.2.1.113
   (alpha-D-mannosyl)7-beta-D-mannosyl-diacetylchitobiosyl-L-asparagine, isoform B (protein) + H2O => (alpha-D-mannosyl)6-beta-D-mannosyl-diacetylchitobiosyl-L-asparagine (protein) (B2) + mannose  (Golgi apparatus)
   Genes: MAN1A1 or MAN1C1 or MAN1B1 or MAN1A2 Closed in the default model.

67. MAR07580, EC 3.2.1.51
   H2O + PA6 => 6-deoxy-L-galactose + de-Fuc form of PA6  (extracellular)
   Genes: FUCA2 or FUCA1 Closed in the default model.

68. MAR07582, EC 3.2.1.51
   H2O + PA6 => 6-deoxy-L-galactose + de-Fuc form of PA6  (lysosome)
   Genes: FUCA2 or FUCA1 Closed in the default model.

69. MAR07574, EC 3.5.1.26
   de-Fuc form of PA6 + H2O => [protein]-L-asparagine + de-Fuc form of PA6 (wo peptide linkage)  (lysosome)
   Genes: AGA

70. MAR07575, EC 3.2.1.96
   de-Fuc form of PA6 (wo peptide linkage) + H2O => de-Fuc, GlcNAc removed PA6 (wo peptide linkage) + N-acetylglucosamine  (lysosome)
   Genes: ENGASE Closed in the default model.

71. MAR07576, EC 3.4.16.5, 3.2.1.18, 3.2.1.23
   de-Fuc, GlcNAc removed PA6 (wo peptide linkage) + 2 H2O => l2n2m2mn + 2 N-acetylneuraminate  (lysosome)
   Genes: CTSA or NEU2 or NEU3 or GLB1 or NEU4 or NEU1 Closed in the default model.

72. MAR07577, EC 3.1.6.4, 3.2.1.18, 3.2.1.23, 3.4.16.5
   2 H2O + l2n2m2mn => 2 galactose + n2m2mn  (lysosome)
   Genes: CTSA and GALNS and GLB1 and NEU1 Closed in the default model.

73. MAR07578, EC 3.2.1.52
   2 H2O + n2m2mn => (alpha-D-mannosyl)2-beta-D-mannosyl-N-acetylglucosamine + 2 N-acetylglucosamine  (lysosome)
   Genes: HEXB or HEXD or HEXA Closed in the default model.

74. MAR07428, EC 3.2.1.24
   (alpha-D-mannosyl)2-beta-D-mannosyl-N-acetylglucosamine + 2 H2O => beta-1,4-mannose-N-acetylglucosamine + 2 mannose  (lysosome)
   Genes: MAN2B2 or MAN2B1 or MAN2C1

75. MAR07429, EC 3.2.1.25
   beta-1,4-mannose-N-acetylglucosamine + H2O => mannose + N-acetylglucosamine  (lysosome)
   Genes: MANBA

76. MAR07585, EC 3.5.1.26
   H2O + n2m2nmasn => [protein]-L-asparagine + n2m2nm  (lysosome)
   Genes: AGA

77. MAR07586
   H2O + n2m2nm => n2m2nmn + N-acetylglucosamine  (lysosome)
   Genes: ENGASE

78. MAR07587, EC 3.2.1.52
   3 H2O + n2m2nmn => (alpha-D-mannosyl)2-beta-D-mannosyl-N-acetylglucosamine + 3 N-acetylglucosamine  (lysosome)
   Genes: HEXB or HEXD or HEXA

79. MAR01532, EC 2.5.1.10
   PPi + trans,trans,cis-geranyl-geranyl-pp <=> dimethylallyl-PP + farnesyl-PP  (cytosol)
   Genes: GGPS1 or FDPS
   Evidence: PMID 9741684, 9054372

80. Farnesyltranstransferase (Trans, Trans, Cis-Geranylgeranyl Diphosphate-Generating), EC 6.3.2.17
   farnesyl-PP + isopentenyl-pPP => PPi + trans,trans,cis-geranyl-geranyl-pp  (cytosol) Closed in the default model.

81. MAR07254, EC 2.5.1.87
   16 isopentenyl-pPP + trans,trans,cis-geranyl-geranyl-pp => dehydrodolichol-diphosphate + 16 PPi  (cytosol)
   Genes: DHDDS

82. MAR07258
   dehydrodolichol-diphosphate + H2O => dehydrodolichol-phosphate + H+ + Pi  (cytosol)

83. MAR07259
   dehydrodolichol-phosphate + H2O => dehydrodolichol + Pi  (cytosol)

84. MAR07260
   dehydrodolichol + H+ + NADPH => dolichol + NADP+  (cytosol)

Genes: GGPS1, FDPS, DHDDS, ALG10, DOLK, DPAGT1, ALG13, ALG14, ALG1, ALG2, ALG11, DPM1, DPM2, DPM3, ALG12, ALG3, ALG9, ALG5, ALG6, ALG8, ALG10B, RPN2, DAD1, STT3A, RPN1, DDOST, TUSC3, STT3B, MOGS, GANAB, MAN1A1, MAN1C1, MAN1B1, MAN1A2, MGAT1, MAN2A1, MAN2A2, MGAT2, MGAT3, MGAT4A, MGAT4B, MGAT4C, MGAT5, FUT8, B4GALT1, B4GALT2, B4GALT5, B4GALT3, ST6GAL1, ST6GAL2, MAN2B2, MAN2B1, MAN2C1, MANBA, AGA, ENGASE, CTSA, NEU2, NEU3, GLB1, NEU4, NEU1, GALNS, HEXB, HEXD, HEXA, FUCA2, FUCA1, DOLPP1

Subsystem: N-glycan metabolism